Pathway: Phenylalanine, tyrosine and tryptophan biosynthesis - Thermotoga maritima Tma200
KEGG pathway tmx00400
Organism: Thermotoga maritima Tma200 (Prokaryotes > Bacteria > Thermotogota > Thermotoga)
Genes are placed on KEGG's reference pathway by orthology. The organism may not use every step.
Class: Metabolism > Amino acid metabolism

Tryptophan biosynthesis, chorismate => tryptophan (module M00023, complete in this genome):
1. Chorismate => Anthranilate. Chorismate + Ammonia <=> Anthranilate + Pyruvate + H2O (R00985, EC 4.1.3.27). Catalysed by anthranilate synthase component I: THMC_0137; anthranilate synthase/phosphoribosyltransferase: THMC_0136. Alternatively: Chorismate + L-Glutamine <=> Anthranilate + Pyruvate + L-Glutamate (R00986, EC 4.1.3.27). Catalysed by anthranilate synthase component I: THMC_0137; anthranilate synthase/phosphoribosyltransferase: THMC_0136.
2. Anthranilate <=> N-(5-Phospho-D-ribosyl)anthranilate. N-(5-Phospho-D-ribosyl)anthranilate + Diphosphate <=> Anthranilate + 5-Phospho-alpha-D-ribose 1-diphosphate (R01073, EC 2.4.2.18). Catalysed by anthranilate synthase/phosphoribosyltransferase: THMC_0136.
3. N-(5-Phospho-D-ribosyl)anthranilate <=> 1-(2-Carboxyphenylamino)-1-deoxy-D-ribulose 5-phosphate (R03509, EC 5.3.1.24). Catalysed by phosphoribosylanthranilate isomerase: THMC_0134.
4. 1-(2-Carboxyphenylamino)-1-deoxy-D-ribulose 5-phosphate <=> Indoleglycerol phosphate. 1-(2-Carboxyphenylamino)-1-deoxy-D-ribulose 5-phosphate <=> Indoleglycerol phosphate + CO2 + H2O (R03508, EC 4.1.1.48). Catalysed by indole-3-glycerol phosphate synthase: THMC_0135.
5. Indoleglycerol phosphate <=> L-Tryptophan. L-Serine + Indoleglycerol phosphate <=> L-Tryptophan + D-Glyceraldehyde 3-phosphate + H2O (R02722, EC 4.2.1.20). Catalysed by tryptophan synthase alpha chain: THMC_0132; tryptophan synthase beta chain: THMC_0133; tryptophan synthase beta chain: THMC_0552.

Shikimate pathway, phosphoenolpyruvate + erythrose-4P => chorismate (module M00022, partly present):
1. Phosphoenolpyruvate + D-Erythrose 4-phosphate => 2-Dehydro-3-deoxy-D-arabino-heptonate 7-phosphate. Phosphoenolpyruvate + D-Erythrose 4-phosphate + H2O <=> 2-Dehydro-3-deoxy-D-arabino-heptonate 7-phosphate + Orthophosphate (R01826, EC 2.5.1.54). Catalysed by 3-deoxy-7-phosphoheptulonate synthase: THMC_0351.
2. 2-Dehydro-3-deoxy-D-arabino-heptonate 7-phosphate => 3-Dehydroquinate. 2-Dehydro-3-deoxy-D-arabino-heptonate 7-phosphate <=> 3-Dehydroquinate + Orthophosphate (R03083, EC 4.2.3.4). Catalysed by shikimate kinase / 3-dehydroquinate synthase: THMC_0356.
3. 3-Dehydroquinate <=> 3-Dehydroshikimate. 3-Dehydroquinate <=> 3-Dehydroshikimate + H2O (R03084, EC 4.2.1.10). Catalysed by 3-dehydroquinate dehydratase II: THMC_0357.
4. 3-Dehydroshikimate <=> Shikimate. Reaction R02413. No gene is listed for this step.
5. Shikimate => Shikimate 3-phosphate. ATP + Shikimate <=> ADP + Shikimate 3-phosphate (R02412, EC 2.7.1.71). Catalysed by shikimate kinase / 3-dehydroquinate synthase: THMC_0356.
6. Shikimate 3-phosphate <=> 5-O-(1-Carboxyvinyl)-3-phosphoshikimate. Phosphoenolpyruvate + Shikimate 3-phosphate <=> Orthophosphate + 5-O-(1-Carboxyvinyl)-3-phosphoshikimate (R03460, EC 2.5.1.19). Catalysed by 3-phosphoshikimate 1-carboxyvinyltransferase: THMC_0353.
7. 5-O-(1-Carboxyvinyl)-3-phosphoshikimate => Chorismate. 5-O-(1-Carboxyvinyl)-3-phosphoshikimate <=> Chorismate + Orthophosphate (R01714, EC 4.2.3.5). Catalysed by chorismate synthase: THMC_0355.

Tyrosine biosynthesis, chorismate => HPP => tyrosine (module M00025, partly present):
1. Chorismate <=> Prephenate (R01715, EC 5.4.99.5). Catalysed by chorismate mutase / prephenate dehydratase: THMC_0150.
2. Prephenate <=> 3-(4-Hydroxyphenyl)pyruvate. Prephenate + NAD+ <=> 3-(4-Hydroxyphenyl)pyruvate + CO2 + NADH + H+ (R01728, EC 1.3.1.12). Catalysed by prephenate dehydrogenase: THMC_0352.
3. 3-(4-Hydroxyphenyl)pyruvate <=> L-Tyrosine. L-Tyrosine + 2-Oxoglutarate <=> 3-(4-Hydroxyphenyl)pyruvate + L-Glutamate (R00734, EC 2.6.1.1, 2.6.1.9). Catalysed by aspartate aminotransferase: THMC_1280, THMC_1740; histidinol-phosphate aminotransferase: THMC_1062.

Further reactions:
  Prephenate => Phenylpyruvate. Prephenate <=> Phenylpyruvate + H2O + CO2 (R01373, EC 4.2.1.51). Catalysed by chorismate mutase / prephenate dehydratase: THMC_0150.
  Phenylpyruvate <=> L-Phenylalanine. L-Phenylalanine + 2-Oxoglutarate <=> Phenylpyruvate + L-Glutamate (R00694, EC 2.6.1.1, 2.6.1.9). Catalysed by aspartate aminotransferase: THMC_1280, THMC_1740; histidinol-phosphate aminotransferase: THMC_1062.
  L-Arogenate => L-Phenylalanine. L-Arogenate <=> L-Phenylalanine + H2O + CO2 (R00691, EC 4.2.1.51). Catalysed by chorismate mutase / prephenate dehydratase: THMC_0150.
  Indoleglycerol phosphate <=> Indole. Indoleglycerol phosphate <=> Indole + D-Glyceraldehyde 3-phosphate (R02340, EC 4.2.1.20). Catalysed by tryptophan synthase alpha chain: THMC_0132; tryptophan synthase beta chain: THMC_0133; tryptophan synthase beta chain: THMC_0552.
  Indole => L-Tryptophan. L-Serine + Indole <=> L-Tryptophan + H2O (R00674, EC 4.2.1.20). Catalysed by tryptophan synthase alpha chain: THMC_0132; tryptophan synthase beta chain: THMC_0133; tryptophan synthase beta chain: THMC_0552.

Modules complete in this genome:
  Tryptophan biosynthesis, chorismate => tryptophan (M00023)
